One subsystem of Generated from BioCyc Pathway/Genome Database (SystemsBioinformatics/pub-data), a genome-scale metabolic model of Lactiplantibacillus plantarum WCFS1: 20 reactions and 2 genes.

1. Taurocholate amidohydrolase, EC 3.5.1.-
   taurocholate + H2O → taurine + cholate  (CCO-CYTOSOL)
   Note: BIOCYC: RXN-17385

2. RXN-17406, EC 2.8.3.25
   lithocholoyl-CoA + cholate → choloyl-CoA + lithocholate  (CCO-CYTOSOL)
   Note: BIOCYC: RXN-17406

3. BAIAEUBSP-RXN, EC 1.1.1.395
   choloyl-CoA + NAD+ → 3-oxocholoyl-CoA + NADH + H+  (CCO-CYTOSOL)
   Note: BIOCYC: BAIAEUBSP-RXN

4. BAI3OXO-OXRED-RXN, EC 1.3.1.-
   3-oxocholoyl-CoA + NAD+ → 7alpha,12alpha-dihydroxy-3-oxochol-4-en-24-oyl-CoA + NADH + H+  (CCO-CYTOSOL)
   Note: BIOCYC: BAI3OXO-OXRED-RXN

5. BA7DEHYDRA-RXN, EC 4.2.1.106
   7alpha,12alpha-dihydroxy-3-oxochol-4-en-24-oyl-CoA → 12alpha-hydroxy-3-oxochol-4,6-dien-24-oyl-CoA + H2O  (CCO-CYTOSOL)
   Genes: lp_3159
   Note: BIOCYC: BA7DEHYDRA-RXN

6. BADEL6OXRED-RXN, EC 1.3.1.-
   12alpha-hydroxy-3-oxochol-4,6-dien-24-oyl-CoA + NADH + H+ → 12alpha-hydroxy-3-oxochol-4-en-24-oyl-CoA + NAD+  (CCO-CYTOSOL)
   Note: BIOCYC: BADEL6OXRED-RXN

7. BADEL4OXRED-RXN, EC 1.3.1.-
   12alpha-hydroxy-3-oxochol-4-en-24-oyl-CoA + NADH + H+ → 12alpha-hydroxy-3-oxocholan-24-oyl-CoA + NAD+  (CCO-CYTOSOL)
   Note: BIOCYC: BADEL4OXRED-RXN

8. 3OHSTEROXRED-RXN, EC 1.1.1.395
   12alpha-hydroxy-3-oxocholan-24-oyl-CoA + NADH + H+ → deoxycholoyl-CoA + NAD+  (CCO-CYTOSOL)
   Note: BIOCYC: 3OHSTEROXRED-RXN

9. RXN-15366, EC 2.8.3.25
   deoxycholoyl-CoA + cholate → deoxycholate + choloyl-CoA  (CCO-CYTOSOL)
   Note: BIOCYC: RXN-15366

10. Cholate:CoA ligase (AMP-forming), EC 6.2.1.7
   cholate + coenzyme A + ATP → choloyl-CoA + AMP + diphosphate  (CCO-CYTOSOL)
   Note: BIOCYC: CHOLATE--COA-LIGASE-RXN

11. chenodeoxycholoyltaurine amidohydrolase, EC 3.5.1.74
   taurochenodeoxycholate + H2O → taurine + chenodeoxycholate  (CCO-CYTOSOL)
   Note: BIOCYC: CHENODEOXYCHOLOYLTAURINE-HYDROLASE-RXN

12. Chenodeoxycholate:CoA ligase (AMP-forming), EC 6.2.1.7
   chenodeoxycholate + coenzyme A + ATP → chenodeoxycholoyl-CoA + AMP + diphosphate  (CCO-CYTOSOL)
   Note: BIOCYC: RXN-17398

13. RXN-17399, EC 1.1.1.395
   chenodeoxycholoyl-CoA + NAD+ → 3-oxochenodeoxycholoyl-CoA + NADH + H+  (CCO-CYTOSOL)
   Note: BIOCYC: RXN-17399

14. RXN-17400, EC 1.3.1.-
   3-oxochenodeoxycholoyl-CoA + NAD+ → 7alpha-hydroxy-3-oxochol-4-en-24-oyl-CoA + NADH + H+  (CCO-CYTOSOL)
   Note: BIOCYC: RXN-17400

15. RXN-17401, EC 4.2.1.106
   7alpha-hydroxy-3-oxochol-4-en-24-oyl-CoA → 3-oxochol-4,6-dien-24-oyl-CoA + H2O  (CCO-CYTOSOL)
   Genes: lp_3159
   Note: BIOCYC: RXN-17401

16. RXN-17402, EC 1.3.1.-
   3-oxochol-4,6-dien-24-oyl-CoA + NADH + H+ → 3-oxochol-4-en-24-oyl-CoA + NAD+  (CCO-CYTOSOL)
   Note: BIOCYC: RXN-17402

17. RXN-17403, EC 1.3.1.-
   3-oxochol-4-en-24-oyl-CoA + NADH + H+ → 3-oxocholan-24-oyl-CoA + NAD+  (CCO-CYTOSOL)
   Note: BIOCYC: RXN-17403

18. RXN-17404, EC 1.1.1.395
   3-oxocholan-24-oyl-CoA + NADH + H+ → lithocholoyl-CoA + NAD+  (CCO-CYTOSOL)
   Note: BIOCYC: RXN-17404

19. RXN-17388, EC 3.5.1.24
   glycochenodeoxycholate + H2O → chenodeoxycholate + glycine  (CCO-CYTOSOL)
   Genes: lp_3536
   Note: BIOCYC: RXN-17388

20. Glycocholate amidohydrolase, EC 3.5.1.24
   glycocholate + H2O → cholate + glycine  (CCO-CYTOSOL)
   Genes: lp_3536
   Note: BIOCYC: CHOLOYLGLYCINE-HYDROLASE-RXN

Genes: lp_3159, lp_3536

Subsystem: bile acid 7alpha-dehydroxylation